Naphthalene degradation in Staphylococcus aureus M0408
Subsystem of AGORA2 Staphylococcus aureus M0408, a genome-scale metabolic model of Staphylococcus aureus M0408, version 2.01. It holds 3 reactions and 1 gene.

1. salicylate,NADH:oxygen oxidoreductase, EC 1.14.13.1
   4-Hydroxymethylsalicylate + 2 proton + Nicotinamide adenine dinucleotide - reduced + O2 → 4-Hydroxymethylcatechol + Carbon dioxide + Water + Nicotinamide adenine dinucleotide  (cytosol)
   Genes: SYY_RS05435

2. salicylate,NADH:oxygen oxidoreductase, EC 1.14.13.1
   2 proton + m-Cresotic acid + Nicotinamide adenine dinucleotide - reduced + O2 → 4-Methylcatechol + Carbon dioxide + Water + Nicotinamide adenine dinucleotide  (cytosol)
   Genes: SYY_RS05435

3. salicylate,NADH:oxygen oxidoreductase, EC 1.14.13.1
   3-Methylsalicylate + 2 proton + Nicotinamide adenine dinucleotide - reduced + O2 → 3-Methylcatechol + Carbon dioxide + Water + Nicotinamide adenine dinucleotide  (cytosol)
   Genes: SYY_RS05435